Delftia acidovorans SPH-1 (cgj-tang/MAMBO_MCMC_run): Threonine and Lysine Metabolism
Organism: Delftia acidovorans
10 reactions and 11 genes.
The model file names no subsystems; reactions are grouped by the subsystem or pathway that their identifiers have in BiGG, VMH, KEGG or MetaCyc, so a group may be only a fragment of its pathway.

- L-homoserine + NADP+ <=> L-Aspartate 4-semialdehyde + H+ + NADPH in the cytosol. homoserine dehydrogenase (NADPH) (EC 1.1.1.3), encoded by 398578.3.peg.5201.
- L-Aspartate 4-semialdehyde + NADP+ + phosphate <=> 4-Phospho-L-aspartate + H+ + NADPH in the cytosol. aspartate-semialdehyde dehydrogenase (EC 1.2.1.11), encoded by 398578.3.peg.5221.
- ATP + L-homoserine => ADP + H+ + O-phosphonato-L-homoserine(2-) in the cytosol. homoserine kinase (EC 2.7.1.39), encoded by 398578.3.peg.5309.
- H2O + O-phosphonato-L-homoserine(2-) => phosphate + L-threonine in the cytosol. threonine synthase (EC 4.2.3.1), encoded by 398578.3.peg.5200.
- H2O + N-Succinyl-LL-2,6-diaminoheptanedioate => LL-2,6-Diaminoheptanedioate + Succinate in the cytosol. succinyl-diaminopimelate desuccinylase (EC 3.5.1.18), encoded by g.1274.peg.1409 or g.1274.peg.2897.
- LL-2,6-Diaminoheptanedioate <=> meso-2,6-Diaminoheptanedioate in the cytosol. diaminopimelate epimerase (EC 5.1.1.7), encoded by g.1274.peg.895.
- meso-2,6-Diaminoheptanedioate + H+ => CO2 + L-lysinium(1+) in the cytosol. diaminopimelate decarboxylase (EC 4.1.1.20), encoded by g.1274.peg.28.
- H+ + L-lysinium(1+) => 1,5-Diaminopentane + CO2 in the cytosol. lysine decarboxylase (EC 4.1.1.18), encoded by g.1274.peg.2879.
- 2-Oxoglutarate + N-Succinyl-LL-2,6-diaminoheptanedioate <=> L-glutamate(1-) + N-Succinyl-2-L-amino-6-oxoheptanedioate in the cytosol. succinyldiaminopimelate transaminase (EC 2.6.1.17), encoded by g.1274.peg.2567.
- H2O + Succinyl-CoA + 2,3,4,5-Tetrahydrodipicolinate => CoA + N-Succinyl-2-L-amino-6-oxoheptanedioate in the cytosol. tetrahydrodipicolinate succinylase (EC 2.3.1.117), encoded by g.1274.peg.2798 or g.1274.peg.2798.

Genes: 398578.3.peg.5221, g.1274.peg.28, g.1274.peg.895, 398578.3.peg.5201, 398578.3.peg.5309, g.1274.peg.2879, g.1274.peg.1409, g.1274.peg.2897, g.1274.peg.2567, g.1274.peg.2798, 398578.3.peg.5200